filtered-Reactions.tbl (DriesClose/Validation-PaRMMoSaHN): butanol and isobutanol biosynthesis (engineered)
Organism: an organism or community that the file does not name
20 reactions and 6 genes.

- NAD + Ethanol <-> H+ + NADH + Acetaldehyde in the cytosol. Ethanol:NAD+ oxidoreductase (EC 1.1.1.1), encoded by MAHDIM_12250. KEGG R00754; MetaNetX MNXR95725.
- NAD + D-erythro-3-Methylmalate -> CO2 + NADH + 2-Oxobutyrate in the cytosol. (2R,3S)-3-methylmalate:NAD+ oxidoreductase (EC 1.1.1.85), encoded by MAHDIM_06870. KEGG R00994; MetaNetX MNXR106779.
- NAD + Glycerol <-> H+ + NADH + D-Glyceraldehyde in the cytosol. Glycerol:NAD+ oxidoreductase (EC 1.1.1.1), encoded by MAHDIM_01965 or MAHDIM_02315 or MAHDIM_07010 or MAHDIM_10890 or MAHDIM_12250. KEGG R01036; MetaNetX MNXR95709.
- NAD + Retinol <-> H+ + NADH + Retinal in the cytosol. Retinol:NAD+ oxidoreductase (EC 1.1.1.1), encoded by MAHDIM_12250. KEGG R02124; MetaNetX MNXR103439.
- H+ + NADH + Propanal <-> NAD + Optal in the cytosol. Propane-1,3-diol:NAD+ 1-oxidoreductase (EC 1.1.1.1), encoded by MAHDIM_12250. KEGG R02377; MetaNetX MNXR95727.
- NAD + 2-phenylethanol <-> H+ + NADH + alpha-Tolualdehyde in the cytosol. Phenylethylalcohol:NAD+ oxidoreductase (EC 1.1.1.1), encoded by MAHDIM_12250. KEGG R02611; MetaNetX MNXR95722.
- NAD + Tyrosol <-> H+ + NADH + 4-Hydroxyphenylacetaldehyde in the cytosol. 4-Hydroxyphenylethanol:NAD+ oxidoreductase (EC 1.1.1.1), encoded by MAHDIM_12250. KEGG R04304; MetaNetX MNXR108795.
- NAD + 3-Isopropylmalate <-> H+ + NADH + 2-isopropyl-3-oxosuccinate in the cytosol. 3-Isopropylmalate:NAD+ oxidoreductase (EC 1.1.1.85), encoded by MAHDIM_06870. KEGG R04426; MetaNetX MNXR100878.
- NAD + 5beta-Cholestane-3alpha,7alpha,26-triol <-> H+ + NADH + 3alpha,7alpha-Dihydroxy-5beta-cholestan-26-al in the cytosol. rxn03282 (EC 1.1.1.1), encoded by MAHDIM_12250. KEGG R04805; MetaNetX MNXR109129.
- NAD + 3,4-Dihydroxyphenylethyleneglycol <-> H+ + NADH + 3,4-Dihydroxymandelaldehyde in the cytosol. 3,4-Dihydroxyphenylethyleneglycol:NAD+ oxidoreductase (EC 1.1.1.1), encoded by MAHDIM_12250. KEGG R04880; MetaNetX MNXR94833.
- NAD + Isoamyl alcohol <-> H+ + NADH + 3-Methylbutanal in the cytosol. 3-Methylbutanol:NAD(P) oxidoreductase (EC 1.1.1.1), encoded by MAHDIM_12250. MetaNetX MNXR95720.
- NAD + 1-Naphthalenemethanol <-> H+ + NADH + 1-Naphthaldehyde in the cytosol. 1-hydroxymethylnaphthalene:NAD+ oxidoreductase (EC 1.1.1.1), encoded by MAHDIM_12250. KEGG R06917; MetaNetX MNXR110642.
- NAD + (2-Naphthyl)methanol <-> H+ + NADH + 2-Naphthaldehyde in the cytosol. (2-naphthyl)methanol:NAD+ oxidoreductase (EC 1.1.1.1), encoded by MAHDIM_12250. KEGG R06927; MetaNetX MNXR110652.
- H+ + NADH + Chloral hydrate -> H2O + NAD + Trichloroethanol in the cytosol. Trichloroethanol:NAD+ oxidoreductase (EC 1.1.1.1), encoded by MAHDIM_12250. KEGG R07105; MetaNetX MNXR110813.
- NAD + 3-Isopropylmalate -> CO2 + NADH + 4MOP in the cytosol. 3-isopropylmalate dehydrogenase (EC 1.1.1.85), encoded by MAHDIM_06870. KEGG R10052; MetaNetX MNXR113436.
- H+ + NADH + Aldophosphamide <-> NAD + Alcophosphamide in the cytosol. alcophosphamide:NAD+ oxidoreductase (EC 1.1.1.1), encoded by MAHDIM_12250. KEGG R08281; MetaNetX MNXR111836.
- NAD + 2-Phenyl-1,3-propanediol monocarbamate <-> H+ + NADH + 3-Carbamoyl-2-phenylpropionaldehyde in the cytosol. 2-phenyl-1,3-propanediol monocarbamate:NAD+ oxidoreductase (EC 1.1.1.1), encoded by MAHDIM_12250. KEGG R08306; MetaNetX MNXR111858.
- NAD + 4-Hydroxy-5-phenyltetrahydro-1,3-oxazin-2-one <-> H+ + NADH + 5-Phenyl-1,3-oxazinane-2,4-dione in the cytosol. 4-hydroxy-5-phenyltetrahydro-1,3-oxazin-2-one:NAD+ oxidoreductase (EC 1.1.1.1), encoded by MAHDIM_12250. KEGG R08310; MetaNetX MNXR111862.
- NAD + trans-3-Chloro-2-propene-1-ol <-> H+ + NADH + 3-Chloroallyl aldehyde in the cytosol. trans-3-Chloro-2-propene-1-ol:NAD+ oxidoreductase (EC 1.1.1.1), encoded by MAHDIM_12250. KEGG R05233; MetaNetX MNXR109409.
- NAD + cis-3-Chloro-2-propene-1-ol <-> H+ + NADH + cis-3-Chloroallyl aldehyde in the cytosol. cis-3-Chloro-2-propene-1-ol:NAD+ oxidoreductase (EC 1.1.1.1), encoded by MAHDIM_12250. KEGG R05234; MetaNetX MNXR109410.